# De Novo Triacylglycerol Biosynthesis TG(a-25:0/10:0/i-12:0) (SMP0146740)

Organism: Mus musculus
Category: Metabolite Pathway / Metabolic

## Description
A triglyceride (TG, triacylglycerol, TAG, or triacylglyceride) is an ester derived from glycerol and three fatty acids. Triglycerides are the main constituents of body fat in humans and other animals, as well as vegetable fat. They are also present in the blood to enable the bidirectional transference of adipose fat and blood glucose from the liver, and are a major component of human skin oils. (Wikipedia) De novo biosynthesis of triglycerides is also known as the phosphatidic acid pathway, and it is mainly associated with the liver and adipose tissue. All membrane-localized enzymes are coloured dark green in the image. First, dihydroxyacetone phosphate (or glycerone phosphate) from glycolysis is used by the cytosolic enzyme glycerol-3-phosphate dehydrogenase [NAD(+)] to synthesize sn-glycerol 3-phosphate. Second, the mitochondrial outer membrane enzyme glycerol-3-phosphate acyltransferase esterifies an acyl-group to the sn-1 position of sn-glycerol 3-phosphate to form 1-acyl-sn-glycerol 3-phosphate (lysophosphatidic acid or LPA). The next three steps are localized to the endoplasmic reticulum membrane. The enzyme 1-acyl-sn-glycerol-3-phosphate acyltransferase converts LPA into phosphatidic acid (1,2-diacyl-sn-glycerol 3-phosphate) by esterifying an acyl-group to the sn-2 position of the glycerol backbone. Next, magnesium-dependent phosphatidate phosphatase catalyzes the conversion of phosphatidic acid into diacylglycerol. Last, the enzyme diacylglycerol O-acyltransferase synthesizes triacylglycerol from diacylglycerol and a fatty acyl-CoA.

## Proteins
Glycerol-3-phosphate dehydrogenase [NAD(+)], cytoplasmic (Gpd1, P13707)

## Metabolites
Anteisopentacosanoyl-CoA; Coenzyme A; Decanoyl-CoA; DG(a-25:0/10:0/0:0); Dihydroxyacetone phosphate; Glycerol 3-phosphate; Hydrogen Ion; Isododecanoyl-CoA; LysoPA(a-25:0/0:0); NAD; NADH; PA(a-25:0/10:0); Phosphate; TG(a-25:0/10:0/i-12:0); Water

## Reactions among these elements
1. Dihydroxyacetone phosphate + NADH => Glycerol 3-phosphate + NAD; catalysed by Glycerol-3-phosphate dehydrogenase [NAD(+)], cytoplasmic (Gpd1)
2. Anteisopentacosanoyl-CoA + Glycerol 3-phosphate => Coenzyme A + LysoPA(a-25:0/0:0); catalysed by Glycerol-3-phosphate acyltransferase (Gpam)
3. LysoPA(a-25:0/0:0) + Decanoyl-CoA => Coenzyme A + PA(a-25:0/10:0); catalysed by 1-Acyl-sn-glycerol-3-phosphate acyltransferase
4. PA(a-25:0/10:0) + Water => DG(a-25:0/10:0/0:0) + Phosphate; catalysed by Phosphatidate phosphatase
5. DG(a-25:0/10:0/0:0) + Isododecanoyl-CoA => TG(a-25:0/10:0/i-12:0) + Coenzyme A; catalysed by Diacylglycerol O-acyltransferase

## References
PMID 3027100, PMID 3755721, PMID 3015943, PMID 1721057, PMID 16682971, PMID 16141072, PMID 9299423, PMID 14656967, PMID 15367102, PMID 11792863, PMID 11138012, PMID 9789033